AGORA2 Streptococcus mutans NLML5: N-glycan degradation
Organism: Streptococcus mutans NLML5
5 reactions and 3 genes.

reaction | equation | compartment | EC | gene rule | PMID
ANANBGANANT: CMP-N-acetylneuraminate:alpha-N-acetylneuraminyl-2,3-beta-D-galactoside alpha-2,8-N-acetylneuraminyltransferase | CMP-N-acetyl-beta-neuraminate(2-) + alpha-N-acetylneuraminosyl-(2->3)-beta-D-galactosyl-(1->4)-beta-D-glucosylceramide(1-) <-> CMP + GD3 + proton | cytosol | - | SMU70_RS04040 | -
ANANGAANT: CMP-N-acetylneuraminate:alpha-N-acetylneuraminyl-2,3-beta-D-galactoside alpha-2,8-N-acetylneuraminyltransferase | alpha-N-Acetylneuraminyl-2,3-beta-D-galactosyl-R + CMP-N-acetyl-beta-neuraminate(2-) <-> alpha-N-Acetylneuraminyl-2,8-alpha-N-acetylneuraminyl-2,3-beta-D- galactosyl-R + CMP + proton | cytosol | - | SMU70_RS04040 | -
ANH: Acylneuraminyl hydrolase | N-acetylneuraminate + GT1b <-> GQ1 + Water | cytosol | - | SMU70_RS03175 | -
ANMNLH: Acylneuraminyl hydrolase | N-acetylneuraminate + D-galactosyl-N-acylsphingosine + proton <-> N-Acetylneuraminyl-Galactosylceramide + Water | cytosol | - | SMU70_RS03175 | -
DFHL: D-Fuconate hydro-lyase | D-Fuconate <-> 2-Dehydro-3-deoxy-D-fuconate + Water | cytosol | - | WP_002286944.1 | -

Genes: SMU70_RS04040, SMU70_RS03175, WP_002286944.1